One subsystem of 1005039.0 (lanl/friendlyNets), a genome-scale metabolic model of Fimbriimonas ginsengisoli: 4 reactions and 2 genes.
The model file names no subsystems; reactions are grouped by the subsystem or pathway that their identifiers have in BiGG, VMH, KEGG or MetaCyc, so a group may be only a fragment of its pathway.

1. alpha,alpha-Trehalose:orthophosphate beta-D-glucosyltransferase, EC 2.4.1.64
   TRHL + Phosphate ⇌ D-Glucose + beta-D-Glucose 1-phosphate  (cytosol)
   Genes: MBI3721922.1 and MBI3721922.1

2. Maltose:phosphate 1-beta-D-glucosyltransferase, EC 2.4.1.8
   Maltose + Phosphate ⇌ D-Glucose + beta-D-Glucose 1-phosphate  (cytosol)
   Genes: MBI3721922.1 or MBI3721036.1

3. UDPglucose:D-fructose 2-alpha-D-glucosyltransferase, EC 2.4.1.13
   Sucrose + UDP → D-Fructose + UDP-glucose  (cytosol)

4. sucrose:phosphate alpha-D-glucosyltransferase, EC 2.4.1.7
   Phosphate + Sucrose → D-Fructose + Glucose-1-phosphate  (cytosol)

Genes: MBI3721922.1, MBI3721036.1

Subsystem: Starch and sucrose metabolism